252583.6 (emmamglass/ProbioticsAndWomensHealth): Propanoate metabolism
Organism: Vibrio ezurae
12 reactions and 14 genes.
The model file names no subsystems; reactions are grouped by the subsystem or pathway that their identifiers have in BiGG, VMH, KEGG or MetaCyc, so a group may be only a fragment of its pathway.
Gene identifiers with a prefix, such as vni:VIBNI_A2401, appear to be sequence matches in KEGG and can belong to other species.

1. ATP:propanoate phosphotransferase, EC 2.7.2.1, 2.7.2.15
   Propionate + ATP ⇌ Propionyl phosphate + ADP  (cytosol)
   Genes: vni:VIBNI_A2401 or vbr:A6E01_15425

2. PTAALT-RXN, EC 2.3.1.-, 2.3.1.222, 2.3.1.8
   Phosphate + Propionyl-CoA ⇌ CoA + Propionyl phosphate  (cytosol)
   Genes: vbr:A6E01_03770

3. Propanoate:CoA ligase (ADP-forming), EC 6.2.1.13
   Propionate + ATP + CoA ⇌ ADP + Phosphate + Propionyl-CoA  (cytosol)
   Genes: tag:Tagg_0726

4. 2-oxobutanoate:ferredoxin 2-oxidoreductase (CoA-propanoylating), EC 1.2.7.1, 1.2.7.2
   CoA + 2-Oxobutyrate + 2 Oxidizedferredoxin ⇌ Propionyl-CoA + CO2 + H+ + 2 Reducedferredoxin  (cytosol)
   Genes: barb:AOA66_1457

5. 2-Oxobutanoate formate lyase, EC 2.3.1.-, 2.3.1.54
   CoA + 2-Oxobutyrate ⇌ Formate + Propionyl-CoA  (cytosol)
   Genes: adp:NCTC12871_00370 or vna:PN96_08455

6. Propionyladenylate:Coa Propionyltransferase, EC 6.2.1.1, 6.2.1.17
   CoA + Propionyladenylate ⇌ AMP + H+ + Propionyl-CoA  (cytosol)
   Genes: vbr:A6E01_12220

7. Glycerone-Phosphate Phosphate-Lyase (Methylglyoxal-Forming), EC 4.2.3.3
   Glycerone-phosphate → Phosphate + 2-Oxopropanal  (cytosol)
   Genes: vbr:A6E01_14430

8. R02528, EC 1.1.1.-
   NADPH + H+ + 2-Oxopropanal ⇌ Acetol + NADP  (cytosol)
   Genes: vbr:A6E01_15405

9. ATP:propanoate adenyltransferase, EC 6.2.1.1, 6.2.1.17
   ATP + Propionate → Propionyladenylate + PPi  (cytosol)
   Genes: vbr:A6E01_12220

10. 2-Methylisocitrate Dehydratase, EC 4.2.1.99
   cis-2-Methylaconitate + H2O ⇌ Methylisocitrate  (cytosol)
   Genes: vex:VEA_002570

11. Acetoacetyl-CoA:acetate CoA-transferase, EC 2.8.3.-, 2.8.3.8
   Acetate + Acetoacetyl-CoA ⇌ Acetyl-CoA + Acetoacetate  (cytosol)
   Genes: ipo:Ilyop_2115 or nth:Nther_2247

12. 1-Aminocyclopropane-1-Carboxylate Deaminase, EC 3.5.99.7, 4.1.99.4-
   1-Aminocyclopropane-1-carboxylate + H2O ⇌ NH3 + 2-Oxobutyrate  (cytosol)
   Genes: vvl:VV93_v1c19070